A KEGG organism pathway
Organism: Bradyrhizobium sp. I71 (Prokaryotes > Bacteria > Alphaproteobacteria > Bradyrhizobium)
The steps and any description are KEGG's general ones. This genome's genes are matched to them by orthology.
Only part of this genome's gene assignments is listed here.

## Genes
cysE (FJV43_04005): serine O-acetyltransferase [K00640; EC 2.3.1.30]

This pathway is Exopolysaccharide biosynthesis - Bradyrhizobium sp. I71.
KEGG pathway brai00543
Class: Metabolism > Glycan biosynthesis and metabolism
